Naphthalene degradation in Limosilactobacillus reuteri subsp. rodentium
Subsystem of Lactobacillus reuteri 100-23 (Tjmoutinho/Lactobacillus), a genome-scale metabolic model of Limosilactobacillus reuteri subsp. rodentium. It holds 7 reactions and 5 genes.
The model file names no subsystems; reactions are grouped by the subsystem or pathway that their identifiers have in BiGG, VMH, KEGG or MetaCyc, so a group may be only a fragment of its pathway.

1. rxn04723, EC 1.2.1.-
   H2O + NAD + 3-Methylsalicylaldehyde <-> NADH + 2 H+ + 3-Methylsalicylate  (cytosol)
   Genes: 349123_._13_._peg_._680

2. (2-naphthyl)methanol:NAD+ oxidoreductase, EC 1.1.1.1
   NAD + (2-Naphthyl)methanol <-> NADH + H+ + 2-Naphthaldehyde  (cytosol)
   Genes: 349123_._13_._peg_._1430 or 349123_._13_._peg_._1468 or 349123_._13_._peg_._1550 or 349123_._13_._peg_._373

3. rxn04737, EC 1.2.1.-
   H2O + NAD + 2-Naphthaldehyde <-> NADH + 2 H+ + 2-Naphthoic acid  (cytosol)
   Genes: 349123_._13_._peg_._680

4. salicylaldehyde:NAD+ oxidoreductase, EC 1.2.1.-, 1.2.1.65
   H2O + NAD + Salicylaldehyde <-> NADH + 2 H+ + SALC  (cytosol)
   Genes: 349123_._13_._peg_._680

5. 1-hydroxymethylnaphthalene:NAD+ oxidoreductase, EC 1.1.1.1
   NAD + 1-Naphthalenemethanol <-> NADH + H+ + 1-Naphthaldehyde  (cytosol)
   Genes: 349123_._13_._peg_._1430 or 349123_._13_._peg_._1468 or 349123_._13_._peg_._1550 or 349123_._13_._peg_._373

6. rxn04727, EC 1.2.1.-
   H2O + NAD + 1-Naphthaldehyde <-> NADH + 2 H+ + 1-Naphthoic acid  (cytosol)
   Genes: 349123_._13_._peg_._680

7. rxn04744, EC 1.2.1.-
   H2O + NAD + 4-Hydroxymethylsalicylaldehyde <-> NADH + 2 H+ + 4-Hydroxymethylsalicylate  (cytosol)
   Genes: 349123_._13_._peg_._680

Genes: 349123_._13_._peg_._680, 349123_._13_._peg_._1430, 349123_._13_._peg_._1468, 349123_._13_._peg_._1550, 349123_._13_._peg_._373